One subsystem of 1403336.3 (emmamglass/PATHGENN), a genome-scale metabolic model of Porphyromonas gingivalis AJW4: 6 reactions and 10 genes.
The model file names no subsystems; reactions are grouped by the subsystem or pathway that their identifiers have in BiGG, VMH, KEGG or MetaCyc, so a group may be only a fragment of its pathway.
The model names genes by KEGG entries, such as pgi:PG_1559. These are probably homologs, not this organism's own genes.

- Glycine + NAD + Tetrahydrofolate <-> CO2 + NADH + NH3 + 5-10-Methylenetetrahydrofolate in the cytosol. Aminomethyltransferase (EC 1.4.4.2, 1.8.1.4, 2.1.2.10), encoded by pgi:PG_1559 or pgn:PGN_1094 or pgi:PG_0950 or pgi:PG_0802.
- Glycolate + O2 -> Glyoxalate + H2O2 in the cytosol. (S)-2-Hydroxy-Acid Oxidase (EC 1.1.3.15), encoded by bbev:BBEV_1184 or saci:Sinac_1445.
- NAD + Glycolate <-> NADH + Glyoxalate + H+ in the cytosol. Glycolate dehydrogenase (NAD) (EC 1.1.1.26, 1.1.1.29, 1.1.99.14), encoded by pgi:PG_2171 or pgn:PGN_0936.
- 3-Oxalomalate <-> Oxaloacetate + Glyoxalate in the cytosol. 3-Oxalomalate Glyoxylate-Lyase (Oxaloacetate-Forming) (EC 4.1.3.13), no gene assigned.
- NAD + Formate -> NADH + CO2 in the cytosol. Nad+ Oxidoreductase (EC 1.17.1.9, 1.2.1.2), encoded by tos:Theos_1375.
- Ethylmalonyl-CoA <-> (2R)-ethylmalonyl-CoA in the cytosol. (2S)-ethylmalonyl-CoA epimerase (EC 5.1.99.1), encoded by pgi:PG_1613.

Subsystem: Glyoxylate and dicarboxylate metabolism